Secondary transporters in an organism or community that the file does not name
Subsystem of P1_B11 (Mvgnu/glyclact), a genome-scale metabolic model of an organism or community that the file does not name. It holds 8 reactions and 4 genes.
The model file names no subsystems; reactions are grouped by the subsystem or pathway that their identifiers have in BiGG, VMH, KEGG or MetaCyc, so a group may be only a fragment of its pathway.

1. ABG4t2
   4-aminobenzoate-glutamate [extracellular space] + H+ [extracellular space] => 4-aminobenzoate-glutamate [cytosol] + H+ [cytosol]
   Genes: MHIAMECG_03324

2. CAt6
   Calcium [cytosol] + Sodium [extracellular space] <=> Calcium [extracellular space] + Sodium [cytosol]

3. CELBt2
   Cellobiose [extracellular space] + H+ [extracellular space] => Cellobiose [cytosol] + H+ [cytosol]
   Genes: MHIAMECG_01168

4. Chorismate transport inout via proton symport
   Chorismate [extracellular space] + H+ [extracellular space] => Chorismate [cytosol] + H+ [cytosol]

5. GALt2_3
   Beta D-Galactose [extracellular space] + H+ [extracellular space] => Beta D-Galactose [cytosol] + H+ [cytosol]
   Genes: MHIAMECG_01168

6. GLCAt2
   Alpha D-glucose [extracellular space] + H+ [extracellular space] => Alpha D-glucose [cytosol] + H+ [cytosol]
   Genes: MHIAMECG_01168

7. MALt3r
   H+ [extracellular space] + L-Malate [cytosol] => H+ [cytosol] + L-Malate [extracellular space]
   Genes: MHIAMECG_00640

8. D sorbitol transport in via proton symport
   H+ [extracellular space] + D-Sorbitol [extracellular space] => H+ [cytosol] + D-Sorbitol [cytosol]
   Genes: MHIAMECG_01168 or MHIAMECG_02048

Genes: MHIAMECG_03324, MHIAMECG_01168, MHIAMECG_00640, MHIAMECG_02048